One subsystem of v4.1.2 (JBiaggi/GECKO), a genome-scale metabolic model of Yarrowia lipolytica: 49 reactions and 7 genes.

1. peroxisomal acyl-CoA thioesterase, EC 3.1.2.2
   2.88431 prot_Q6C1N6 [cytoplasm] + decanoyl-CoA [peroxisome] + H2O [peroxisome] -> CoA [peroxisome] + decanoate [peroxisome] + H+ [peroxisome]
   Genes: YALI0F14729g
   Evidence: PMID 10092594
   Note: Reaction included due to orthology with S. cerevisiae gene, added by getModelFromHomology

2. peroxisomal acyl-CoA thioesterase, EC 3.1.2.2
   3.14898 prot_Q6C1N6 [cytoplasm] + H2O [peroxisome] + lauroyl-CoA [peroxisome] -> CoA [peroxisome] + H+ [peroxisome] + laurate [peroxisome]
   Genes: YALI0F14729g
   Evidence: PMID 10092594
   Note: Reaction included due to orthology with S. cerevisiae gene, added by getModelFromHomology

3. peroxisomal acyl-CoA thioesterase, EC 3.1.2.2
   3.81863 prot_Q6C1N6 [cytoplasm] + H2O [peroxisome] + palmitoyl-CoA [peroxisome] -> CoA [peroxisome] + H+ [peroxisome] + palmitate [peroxisome]
   Genes: YALI0F14729g
   Evidence: PMID 10092594
   KEGG R01274
   Note: Reaction included due to orthology with S. cerevisiae gene, added by getModelFromHomology

4. peroxisomal acyl-CoA thioesterase, EC 3.1.2.2
   3.42229 prot_Q6C1N6 [cytoplasm] + H2O [peroxisome] + myristoyl-CoA [peroxisome] -> CoA [peroxisome] + H+ [peroxisome] + myristate [peroxisome]
   Genes: YALI0F14729g
   Evidence: PMID 10092594
   Note: Reaction included due to orthology with S. cerevisiae gene, added by getModelFromHomology

5. peroxisomal acyl-CoA thioesterase, EC 3.1.2.2
   4.23767 prot_Q6C1N6 [cytoplasm] + H2O [peroxisome] + stearoyl-CoA [peroxisome] -> CoA [peroxisome] + H+ [peroxisome] + stearate [peroxisome]
   Genes: YALI0F14729g
   Evidence: PMID 10092594
   KEGG R08174
   Note: Reaction included due to orthology with S. cerevisiae gene, added by getModelFromHomology

6. peroxisomal acyl-CoA thioesterase, EC 3.1.2.2
   2.61601 prot_Q6C1N6 [cytoplasm] + H2O [peroxisome] + octanoyl-CoA [peroxisome] -> CoA [peroxisome] + H+ [peroxisome] + octanoate [peroxisome]
   Genes: YALI0F14729g
   Evidence: PMID 10092594
   Note: Reaction included due to orthology with S. cerevisiae gene, added by getModelFromHomology

7. enoyl-ACP reductase (butanoyl-ACP), EC 1.3.1.104
   0.297302 prot_Q6CBE4 [cytoplasm] + H+ [mitochondrion] + NADPH [mitochondrion] + trans-but-2-enoyl-ACP [mitochondrion] -> NADP(+) [mitochondrion] + butanoyl-ACP [mitochondrion]
   Genes: YALI0C19624g
   Evidence: PMID 11509667
   Note: Reaction included due to orthology and bidirectional BLAST with S. cerevisiae gene, added by getModelFromHomology

8. enoyl-ACP reductase (hexanoyl-ACP), EC 1.3.1.104
   0.297302 prot_Q6CBE4 [cytoplasm] + H+ [mitochondrion] + NADPH [mitochondrion] + trans-hex-2-enoyl-ACP [mitochondrion] -> NADP(+) [mitochondrion] + hexanoyl-ACP [mitochondrion]
   Genes: YALI0C19624g
   Evidence: PMID 11509667
   Note: Reaction included due to orthology and bidirectional BLAST with S. cerevisiae gene, added by getModelFromHomology

9. enoyl-ACP reductase (octanoyl-ACP), EC 1.3.1.104
   0.297302 prot_Q6CBE4 [cytoplasm] + H+ [mitochondrion] + NADPH [mitochondrion] + trans-oct-2-enoyl-ACP [mitochondrion] -> NADP(+) [mitochondrion] + octanoyl-ACP [mitochondrion]
   Genes: YALI0C19624g
   Evidence: PMID 11509667
   Note: Reaction included due to orthology and bidirectional BLAST with S. cerevisiae gene, added by getModelFromHomology

10. elongase I (3-oxotetradecanoyl-CoA), EC 2.3.1.199
   27.9977 prot_Q6CDY7 [cytoplasm] + lauroyl-CoA [endoplasmic reticulum membrane] + malonyl-CoA [endoplasmic reticulum membrane] + H+ [endoplasmic reticulum membrane] -> CO2 [endoplasmic reticulum membrane] + CoA [endoplasmic reticulum membrane] + 3-oxotetradecanoyl-CoA [endoplasmic reticulum membrane]
   Genes: YALI0B20196g
   Evidence: PMID 22345606
   Note: Reaction included due to bidirectional BLAST with S. cerevisiae gene, added by getModelFromHomology

11. B-ketoacyl-CoA reductase ((S)-3-hydroxytetradecanoyl-CoA), EC 1.1.1.330
   0.417887 prot_Q6CHP1 [cytoplasm] + H+ [endoplasmic reticulum membrane] + 3-oxotetradecanoyl-CoA [endoplasmic reticulum membrane] + NADPH [endoplasmic reticulum membrane] -> NADP(+) [endoplasmic reticulum membrane] + (S)-3-hydroxytetradecanoyl-CoA [endoplasmic reticulum membrane]
   Genes: YALI0A06787g
   Evidence: PMID 22345606
   Note: Reaction included due to orthology and bidirectional BLAST with S. cerevisiae gene, added by getModelFromHomology

12. B-hydroxyacyl-CoA dehydratase (trans-tetradec-2-enoyl-CoA), EC 4.2.1.134
   5.32277 prot_Q6C203 [cytoplasm] + (S)-3-hydroxytetradecanoyl-CoA [endoplasmic reticulum membrane] -> H2O [endoplasmic reticulum membrane] + trans-tetradec-2-enoyl-CoA [endoplasmic reticulum membrane]
   Genes: YALI0F11935g
   Evidence: PMID 22345606
   Note: Reaction included due to orthology with S. cerevisiae gene, added by getModelFromHomology

13. B-hydroxyacyl-CoA dehydratase (trans-tetradec-2-enoyl-CoA) (reversible), EC 4.2.1.134
   6.02777 prot_Q6C203 [cytoplasm] + H2O [endoplasmic reticulum membrane] + trans-tetradec-2-enoyl-CoA [endoplasmic reticulum membrane] -> (S)-3-hydroxytetradecanoyl-CoA [endoplasmic reticulum membrane]
   Genes: YALI0F11935g
   Evidence: PMID 22345606
   Note: Reaction included due to orthology with S. cerevisiae gene, added by getModelFromHomology

14. trans-2-enoyl-CoA reductase (n-C14:0CoA), EC 1.3.1.93
   69.9179 prot_Q6CHU1 [cytoplasm] + H+ [endoplasmic reticulum membrane] + NADPH [endoplasmic reticulum membrane] + trans-tetradec-2-enoyl-CoA [endoplasmic reticulum membrane] -> myristoyl-CoA [endoplasmic reticulum membrane] + NADP(+) [endoplasmic reticulum membrane]
   Genes: YALI0A04983g
   Evidence: PMID 22345606
   Note: Reaction included due to orthology with S. cerevisiae gene, added by getModelFromHomology

15. elongase I (3-oxopalmitoyl-CoA), EC 2.3.1.199
   28.3258 prot_Q6CDY7 [cytoplasm] + malonyl-CoA [endoplasmic reticulum membrane] + H+ [endoplasmic reticulum membrane] + myristoyl-CoA [endoplasmic reticulum membrane] -> CO2 [endoplasmic reticulum membrane] + CoA [endoplasmic reticulum membrane] + 3-oxopalmitoyl-CoA [endoplasmic reticulum membrane]
   Genes: YALI0B20196g
   Evidence: PMID 22345606
   Note: Reaction included due to bidirectional BLAST with S. cerevisiae gene, added by getModelFromHomology

16. B-ketoacyl-CoA reductase ((S)-3-hydroxypalmitoyl-CoA), EC 1.1.1.330
   0.439546 prot_Q6CHP1 [cytoplasm] + H+ [endoplasmic reticulum membrane] + 3-oxopalmitoyl-CoA [endoplasmic reticulum membrane] + NADPH [endoplasmic reticulum membrane] -> NADP(+) [endoplasmic reticulum membrane] + (S)-3-hydroxypalmitoyl-CoA [endoplasmic reticulum membrane]
   Genes: YALI0A06787g
   Evidence: PMID 22345606
   Note: Reaction included due to orthology and bidirectional BLAST with S. cerevisiae gene, added by getModelFromHomology

17. B-hydroxyacyl-CoA dehydratase (trans-hexadec-2-enoyl-CoA), EC 4.2.1.134
   5.24684 prot_Q6C203 [cytoplasm] + (S)-3-hydroxypalmitoyl-CoA [endoplasmic reticulum membrane] -> H2O [endoplasmic reticulum membrane] + trans-hexadec-2-enoyl-CoA [endoplasmic reticulum membrane]
   Genes: YALI0F11935g
   Evidence: PMID 22345606
   Note: Reaction included due to orthology with S. cerevisiae gene, added by getModelFromHomology

18. B-hydroxyacyl-CoA dehydratase (trans-hexadec-2-enoyl-CoA) (reversible), EC 4.2.1.134
   5.88678 prot_Q6C203 [cytoplasm] + H2O [endoplasmic reticulum membrane] + trans-hexadec-2-enoyl-CoA [endoplasmic reticulum membrane] -> (S)-3-hydroxypalmitoyl-CoA [endoplasmic reticulum membrane]
   Genes: YALI0F11935g
   Evidence: PMID 22345606
   Note: Reaction included due to orthology with S. cerevisiae gene, added by getModelFromHomology

19. trans-2-enoyl-CoA reductase (n-C16:0CoA), EC 1.3.1.93
   69.778 prot_Q6CHU1 [cytoplasm] + H+ [endoplasmic reticulum membrane] + NADPH [endoplasmic reticulum membrane] + trans-hexadec-2-enoyl-CoA [endoplasmic reticulum membrane] -> palmitoyl-CoA [endoplasmic reticulum membrane] + NADP(+) [endoplasmic reticulum membrane]
   Genes: YALI0A04983g
   Evidence: PMID 22345606
   Note: Reaction included due to orthology with S. cerevisiae gene, added by getModelFromHomology

20. elongase II (3-oxooctadecanoyl-CoA), EC 2.3.1.199
   28.6379 prot_Q6CDY7 [cytoplasm] + malonyl-CoA [endoplasmic reticulum membrane] + H+ [endoplasmic reticulum membrane] + palmitoyl-CoA [endoplasmic reticulum membrane] -> CO2 [endoplasmic reticulum membrane] + CoA [endoplasmic reticulum membrane] + 3-oxooctadecanoyl-CoA [endoplasmic reticulum membrane]
   Genes: YALI0B20196g
   Evidence: PMID 22345606
   Note: Reaction included due to bidirectional BLAST with S. cerevisiae gene, added by getModelFromHomology

21. B-ketoacyl-CoA reductase (3-hydroxyoctadecanoyl-CoA), EC 1.1.1.330
   0.460274 prot_Q6CHP1 [cytoplasm] + H+ [endoplasmic reticulum membrane] + 3-oxooctadecanoyl-CoA [endoplasmic reticulum membrane] + NADPH [endoplasmic reticulum membrane] -> NADP(+) [endoplasmic reticulum membrane] + 3-hydroxyoctadecanoyl-CoA [endoplasmic reticulum membrane]
   Genes: YALI0A06787g
   Evidence: PMID 22345606
   Note: Reaction included due to orthology and bidirectional BLAST with S. cerevisiae gene, added by getModelFromHomology

22. B-hydroxyacyl-CoA dehydratase (trans-octadec-2-enoyl-CoA), EC 4.2.1.134
   5.17905 prot_Q6C203 [cytoplasm] + 3-hydroxyoctadecanoyl-CoA [endoplasmic reticulum membrane] -> H2O [endoplasmic reticulum membrane] + trans-octadec-2-enoyl-CoA [endoplasmic reticulum membrane]
   Genes: YALI0F11935g
   Evidence: PMID 22345606
   Note: Reaction included due to orthology with S. cerevisiae gene, added by getModelFromHomology

23. B-hydroxyacyl-CoA dehydratase (trans-octadec-2-enoyl-CoA) (reversible), EC 4.2.1.134
   5.78704 prot_Q6C203 [cytoplasm] + H2O [endoplasmic reticulum membrane] + trans-octadec-2-enoyl-CoA [endoplasmic reticulum membrane] -> 3-hydroxyoctadecanoyl-CoA [endoplasmic reticulum membrane]
   Genes: YALI0F11935g
   Evidence: PMID 22345606
   Note: Reaction included due to orthology with S. cerevisiae gene, added by getModelFromHomology

24. trans-2-enoyl-CoA reductase (n-C18:0CoA), EC 1.3.1.93
   69.6386 prot_Q6CHU1 [cytoplasm] + H+ [endoplasmic reticulum membrane] + NADPH [endoplasmic reticulum membrane] + trans-octadec-2-enoyl-CoA [endoplasmic reticulum membrane] -> stearoyl-CoA [endoplasmic reticulum membrane] + NADP(+) [endoplasmic reticulum membrane]
   Genes: YALI0A04983g
   Evidence: PMID 22345606
   Note: Reaction included due to orthology with S. cerevisiae gene, added by getModelFromHomology

25. elongase II or III (3-oxoicosanoyl-CoA), EC 2.3.1.199
   28.9812 prot_Q6CDY7 [cytoplasm] + malonyl-CoA [endoplasmic reticulum membrane] + H+ [endoplasmic reticulum membrane] + stearoyl-CoA [endoplasmic reticulum membrane] -> CO2 [endoplasmic reticulum membrane] + CoA [endoplasmic reticulum membrane] + 3-oxoicosanoyl-CoA [endoplasmic reticulum membrane]
   Genes: YALI0B20196g
   Evidence: PMID 22345606
   Note: Reaction included due to orthology and bidirectional BLAST with S. cerevisiae gene, added by getModelFromHomology

26. B-ketoacyl-CoA reductase (3-hydroxyicosanoyl-CoA), EC 1.1.1.330
   0.480104 prot_Q6CHP1 [cytoplasm] + H+ [endoplasmic reticulum membrane] + 3-oxoicosanoyl-CoA [endoplasmic reticulum membrane] + NADPH [endoplasmic reticulum membrane] -> NADP(+) [endoplasmic reticulum membrane] + 3-hydroxyicosanoyl-CoA [endoplasmic reticulum membrane]
   Genes: YALI0A06787g
   Evidence: PMID 22345606
   Note: Reaction included due to orthology and bidirectional BLAST with S. cerevisiae gene, added by getModelFromHomology

27. B-hydroxyacyl-CoA dehydratase (trans-icos-2-enoyl-CoA), EC 4.2.1.134
   5.12827 prot_Q6C203 [cytoplasm] + 3-hydroxyicosanoyl-CoA [endoplasmic reticulum membrane] -> H2O [endoplasmic reticulum membrane] + trans-icos-2-enoyl-CoA [endoplasmic reticulum membrane]
   Genes: YALI0F11935g
   Evidence: PMID 22345606
   Note: Reaction included due to orthology with S. cerevisiae gene, added by getModelFromHomology

28. B-hydroxyacyl-CoA dehydratase (trans-icos-2-enoyl-CoA) (reversible), EC 4.2.1.134
   0.0586375 prot_Q6C203 [cytoplasm] + H2O [endoplasmic reticulum membrane] + trans-icos-2-enoyl-CoA [endoplasmic reticulum membrane] -> 3-hydroxyicosanoyl-CoA [endoplasmic reticulum membrane]
   Genes: YALI0F11935g
   Evidence: PMID 22345606
   Note: Reaction included due to orthology with S. cerevisiae gene, added by getModelFromHomology

29. trans-2-enoyl-CoA reductase (n-C20:0CoA), EC 1.3.1.93
   0.271681 prot_Q6CHU1 [cytoplasm] + H+ [endoplasmic reticulum membrane] + NADPH [endoplasmic reticulum membrane] + trans-icos-2-enoyl-CoA [endoplasmic reticulum membrane] -> icosanoyl-CoA [endoplasmic reticulum membrane] + NADP(+) [endoplasmic reticulum membrane]
   Genes: YALI0A04983g
   Evidence: PMID 22345606
   Note: Reaction included due to orthology with S. cerevisiae gene, added by getModelFromHomology

30. elongase II or III (3-oxodocosanoyl-CoA), EC 2.3.1.199
   29.3743 prot_Q6CDY7 [cytoplasm] + malonyl-CoA [endoplasmic reticulum membrane] + H+ [endoplasmic reticulum membrane] + icosanoyl-CoA [endoplasmic reticulum membrane] -> CO2 [endoplasmic reticulum membrane] + CoA [endoplasmic reticulum membrane] + 3-oxodocosanoyl-CoA [endoplasmic reticulum membrane]
   Genes: YALI0B20196g
   Evidence: PMID 22345606
   Note: Reaction included due to orthology and bidirectional BLAST with S. cerevisiae gene, added by getModelFromHomology

31. B-ketoacyl-CoA reductase (3-hydroxydocosanoyl-CoA), EC 1.1.1.330
   0.49908 prot_Q6CHP1 [cytoplasm] + H+ [endoplasmic reticulum membrane] + 3-oxodocosanoyl-CoA [endoplasmic reticulum membrane] + NADPH [endoplasmic reticulum membrane] -> NADP(+) [endoplasmic reticulum membrane] + 3-hydroxydocosanoyl-CoA [endoplasmic reticulum membrane]
   Genes: YALI0A06787g
   Evidence: PMID 22345606
   Note: Reaction included due to orthology and bidirectional BLAST with S. cerevisiae gene, added by getModelFromHomology

32. B-hydroxyacyl-CoA dehydratase (trans-docos-2-enoyl-CoA), EC 4.2.1.134
   5.08387 prot_Q6C203 [cytoplasm] + 3-hydroxydocosanoyl-CoA [endoplasmic reticulum membrane] -> H2O [endoplasmic reticulum membrane] + trans-docos-2-enoyl-CoA [endoplasmic reticulum membrane]
   Genes: YALI0F11935g
   Evidence: PMID 22345606
   Note: Reaction included due to orthology with S. cerevisiae gene, added by getModelFromHomology

33. B-hydroxyacyl-CoA dehydratase (trans-docos-2-enoyl-CoA) (reversible), EC 4.2.1.134
   6.48121 prot_Q6C203 [cytoplasm] + H2O [endoplasmic reticulum membrane] + trans-docos-2-enoyl-CoA [endoplasmic reticulum membrane] -> 3-hydroxydocosanoyl-CoA [endoplasmic reticulum membrane]
   Genes: YALI0F11935g
   Evidence: PMID 22345606
   Note: Reaction included due to orthology with S. cerevisiae gene, added by getModelFromHomology

34. trans-2-enoyl-CoA reductase (n-C22:0CoA), EC 1.3.1.93
   62.8212 prot_Q6CHU1 [cytoplasm] + H+ [endoplasmic reticulum membrane] + NADPH [endoplasmic reticulum membrane] + trans-docos-2-enoyl-CoA [endoplasmic reticulum membrane] -> docosanoyl-CoA [endoplasmic reticulum membrane] + NADP(+) [endoplasmic reticulum membrane]
   Genes: YALI0A04983g
   Evidence: PMID 22345606
   Note: Reaction included due to orthology with S. cerevisiae gene, added by getModelFromHomology

35. elongase II or III (3-oxotetracosanoyl-CoA), EC 2.3.1.199
   29.7356 prot_Q6CDY7 [cytoplasm] + malonyl-CoA [endoplasmic reticulum membrane] + H+ [endoplasmic reticulum membrane] + docosanoyl-CoA [endoplasmic reticulum membrane] -> CO2 [endoplasmic reticulum membrane] + CoA [endoplasmic reticulum membrane] + 3-oxotetracosanoyl-CoA [endoplasmic reticulum membrane]
   Genes: YALI0B20196g
   Evidence: PMID 22345606
   Note: Reaction included due to orthology and bidirectional BLAST with S. cerevisiae gene, added by getModelFromHomology

36. B-ketoacyl-CoA reductase (3-hydroxytetracosanoyl-CoA), EC 1.1.1.330
   0.51724 prot_Q6CHP1 [cytoplasm] + H+ [endoplasmic reticulum membrane] + 3-oxotetracosanoyl-CoA [endoplasmic reticulum membrane] + NADPH [endoplasmic reticulum membrane] -> NADP(+) [endoplasmic reticulum membrane] + 3-hydroxytetracosanoyl-CoA [endoplasmic reticulum membrane]
   Genes: YALI0A06787g
   Evidence: PMID 22345606
   Note: Reaction included due to orthology and bidirectional BLAST with S. cerevisiae gene, added by getModelFromHomology

37. B-hydroxyacyl-CoA dehydratase (trans-tetracos-2-enoyl-CoA), EC 4.2.1.134
   5.04328 prot_Q6C203 [cytoplasm] + 3-hydroxytetracosanoyl-CoA [endoplasmic reticulum membrane] -> H2O [endoplasmic reticulum membrane] + trans-tetracos-2-enoyl-CoA [endoplasmic reticulum membrane]
   Genes: YALI0F11935g
   Evidence: PMID 22345606
   Note: Reaction included due to orthology with S. cerevisiae gene, added by getModelFromHomology

38. B-hydroxyacyl-CoA dehydratase (trans-tetracos-2-enoyl-CoA) (reversible), EC 4.2.1.134
   0.0586375 prot_Q6C203 [cytoplasm] + H2O [endoplasmic reticulum membrane] + trans-tetracos-2-enoyl-CoA [endoplasmic reticulum membrane] -> 3-hydroxytetracosanoyl-CoA [endoplasmic reticulum membrane]
   Genes: YALI0F11935g
   Evidence: PMID 22345606
   Note: Reaction included due to orthology with S. cerevisiae gene, added by getModelFromHomology

39. trans-2-enoyl-CoA reductase (n-C24:0CoA), EC 1.3.1.93
   0.271681 prot_Q6CHU1 [cytoplasm] + H+ [endoplasmic reticulum membrane] + NADPH [endoplasmic reticulum membrane] + trans-tetracos-2-enoyl-CoA [endoplasmic reticulum membrane] -> tetracosanoyl-CoA [endoplasmic reticulum membrane] + NADP(+) [endoplasmic reticulum membrane]
   Genes: YALI0A04983g
   Evidence: PMID 22345606
   Note: Reaction included due to orthology with S. cerevisiae gene, added by getModelFromHomology

40. elongase III (3-oxohexacosanoyl-CoA), EC 2.3.1.199
   30.0797 prot_Q6CDY7 [cytoplasm] + malonyl-CoA [endoplasmic reticulum membrane] + H+ [endoplasmic reticulum membrane] + tetracosanoyl-CoA [endoplasmic reticulum membrane] -> CO2 [endoplasmic reticulum membrane] + CoA [endoplasmic reticulum membrane] + 3-oxohexacosanoyl-CoA [endoplasmic reticulum membrane]
   Genes: YALI0B20196g
   Evidence: PMID 22345606
   Note: Reaction included due to orthology and bidirectional BLAST with S. cerevisiae gene, added by getModelFromHomology

41. B-ketoacyl-CoA reductase ((S)-3-hydroxyhexacosanoyl-CoA), EC 1.1.1.330
   0.534626 prot_Q6CHP1 [cytoplasm] + H+ [endoplasmic reticulum membrane] + 3-oxohexacosanoyl-CoA [endoplasmic reticulum membrane] + NADPH [endoplasmic reticulum membrane] -> NADP(+) [endoplasmic reticulum membrane] + (S)-3-hydroxyhexacosanoyl-CoA [endoplasmic reticulum membrane]
   Genes: YALI0A06787g
   Evidence: PMID 22345606
   Note: Reaction included due to orthology and bidirectional BLAST with S. cerevisiae gene, added by getModelFromHomology

42. B-hydroxyacyl-CoA dehydratase (trans-hexacos-2-enoyl-CoA), EC 4.2.1.134
   5.00931 prot_Q6C203 [cytoplasm] + (S)-3-hydroxyhexacosanoyl-CoA [endoplasmic reticulum membrane] -> H2O [endoplasmic reticulum membrane] + trans-hexacos-2-enoyl-CoA [endoplasmic reticulum membrane]
   Genes: YALI0F11935g
   Evidence: PMID 22345606
   Note: Reaction included due to orthology with S. cerevisiae gene, added by getModelFromHomology

43. B-hydroxyacyl-CoA dehydratase (trans-hexacos-2-enoyl-CoA) (reversible), EC 4.2.1.134
   5.50078 prot_Q6C203 [cytoplasm] + H2O [endoplasmic reticulum membrane] + trans-hexacos-2-enoyl-CoA [endoplasmic reticulum membrane] -> (S)-3-hydroxyhexacosanoyl-CoA [endoplasmic reticulum membrane]
   Genes: YALI0F11935g
   Evidence: PMID 22345606
   Note: Reaction included due to orthology with S. cerevisiae gene, added by getModelFromHomology

44. trans-2-enoyl-CoA reductase (n-C26:0CoA), EC 1.3.1.93
   70.5784 prot_Q6CHU1 [cytoplasm] + H+ [endoplasmic reticulum membrane] + NADPH [endoplasmic reticulum membrane] + trans-hexacos-2-enoyl-CoA [endoplasmic reticulum membrane] -> NADP(+) [endoplasmic reticulum membrane] + hexacosanoyl-CoA [endoplasmic reticulum membrane]
   Genes: YALI0A04983g
   Evidence: PMID 22345606
   Note: Reaction included due to orthology with S. cerevisiae gene, added by getModelFromHomology

45. peroxisomal acyl-CoA thioesterase (4:0), EC 3.1.2.2
   2.01999 prot_Q6C1N6 [cytoplasm] + H2O [peroxisome] + butanoyl-CoA [peroxisome] -> CoA [peroxisome] + H+ [peroxisome] + butyrate [peroxisome]
   Genes: YALI0F14729g
   Evidence: PMID 16490786
   Note: Reaction included due to orthology with S. cerevisiae gene, added by getModelFromHomology

46. peroxisomal acyl-CoA thioesterase (6:0), EC 3.1.2.2
   2.3453 prot_Q6C1N6 [cytoplasm] + H2O [peroxisome] + hexanoyl-CoA [peroxisome] -> CoA [peroxisome] + H+ [peroxisome] + hexanoate [peroxisome]
   Genes: YALI0F14729g
   Evidence: PMID 16490786
   Note: Reaction included due to orthology with S. cerevisiae gene, added by getModelFromHomology

47. peroxisomal acyl-CoA thioesterase (16:1), EC 3.1.2.2
   2.20784 prot_Q6C1N6 [cytoplasm] + H2O [peroxisome] + palmitoleoyl-CoA [peroxisome] -> CoA [peroxisome] + H+ [peroxisome] + palmitoleate [peroxisome]
   Genes: YALI0F14729g
   Evidence: PMID 16490786
   Note: Reaction included due to orthology with S. cerevisiae gene, added by getModelFromHomology

48. peroxisomal acyl-CoA thioesterase (18:1), EC 3.1.2.2
   2.22484 prot_Q6C1N6 [cytoplasm] + H2O [peroxisome] + oleoyl-CoA [peroxisome] -> CoA [peroxisome] + H+ [peroxisome] + oleate [peroxisome]
   Genes: YALI0F14729g
   Evidence: PMID 16490786
   Note: Reaction included due to orthology with S. cerevisiae gene, added by getModelFromHomology

49. oleoyl-CoA desaturase (n-C18:1CoA - n-C18:2CoA), ER membrane, EC 1.14.19.1
   7.12348 prot_Q6CCW6 [cytoplasm] + H+ [endoplasmic reticulum membrane] + oxygen [endoplasmic reticulum membrane] + NADH [endoplasmic reticulum membrane] + oleoyl-CoA [endoplasmic reticulum membrane] -> linoleoyl-CoA [endoplasmic reticulum membrane] + 2 H2O [endoplasmic reticulum membrane] + NAD [endoplasmic reticulum membrane]
   Genes: YALI0C05951g
   Note: Manual curation from iYali4

Genes: YALI0F14729g, YALI0C19624g, YALI0B20196g, YALI0A06787g, YALI0F11935g, YALI0A04983g, YALI0C05951g

Subsystem: Fatty acid elongation